Aminoacyl-tRNA biosynthesis in Vibrio cholerae O1 str. 2010EL-1786
Subsystem of Path2Models BMID000000140810, a genome-scale metabolic model of Vibrio cholerae O1 str. 2010EL-1786. It holds 22 reactions and 25 genes.
The model assigns no subsystems; reactions are grouped by the KEGG pathway of their KEGG reaction, so a group may be only a fragment of its pathway. Arrows are two-way because the pipeline did not curate directions.

reaction | equation | compartment | EC | gene rule | PMID
10-Formyltetrahydrofolate:L-methionyl-tRNA N-formyltransferase | (6S)-5,6,7,8-tetrahydrofolate + N-formylmethionyl-tRNA(fMet) <=> 10-formyltetrahydrofolate(2-) + Met-tRNA(Met) | intracellular | 2.1.2.9 | Vch1786_I2367 | -
L-Methionine:tRNAMet ligase (AMP-forming) | H(+) + diphosphate(3-) + AMP + Met-tRNA(Met) <=> ATP + L-methionine zwitterion + tRNA(Met) | intracellular | 6.1.1.10 | Vch1786_I0539 | -
L-glutamate:tRNA(Glu) ligase (AMP-forming) | ATP + L-glutamate + tRNA(Glu) <=> diphosphate(3-) + AMP + L-glutamyl-tRNA(Glu) | intracellular | 6.1.1.17, 6.1.1.24 | Vch1786_I1707 | -
L-Isoleucine:tRNA(Ile) ligase (AMP-forming) | H(+) + diphosphate(3-) + AMP + L-isoleucyl-tRNA(Ile) <=> L-isoleucine zwitterion + ATP + tRNA(Ile) | intracellular | 6.1.1.5 | Vch1786_I0186 | -
L-Asparagine:tRNA(Asn) ligase (AMP-forming) | H(+) + diphosphate(3-) + AMP + Asn-tRNA(Asn) <=> L-asparagine zwitterion + ATP + tRNA(Asn) | intracellular | 6.1.1.22 | Vch1786_I0799 | -
L-Histidine:tRNA(His) ligase (AMP-forming) | H(+) + diphosphate(3-) + AMP + L-histidyl-tRNA(His) <=> L-histidine zwitterion + ATP + tRNA(His) | intracellular | 6.1.1.21 | Vch1786_I0266 | -
L-Phenylalanine:tRNA(Ala) ligase (AMP-forming) | H(+) + diphosphate(3-) + AMP + L-phenylalanyl-tRNA(Phe) <=> ATP + tRNA(Phe) + L-phenylalanine | intracellular | 6.1.1.20 | Vch1786_I0727 or Vch1786_I0728 | -
L-Arginine:tRNA(Arg) ligase (AMP-forming) | 2 H(+) + diphosphate(3-) + AMP + Arg-tRNA(Arg) <=> ATP + L-argininium(1+) + tRNA(Arg) | intracellular | 6.1.1.19 | Vch1786_I1567 | -
L-Glutamine:tRNA(Gln) ligase (AMP-forming) | H(+) + diphosphate(3-) + AMP + Gln-tRNA(Gln) <=> ATP + L-glutamine zwitterion + tRNA(Gln) | intracellular | 6.1.1.18 | Vch1786_I0502 | -
L-Cysteine:tRNA(Cys) ligase (AMP-forming) | H(+) + ATP + L-cysteine zwitterion + tRNA(Cys) <=> diphosphate(3-) + AMP + L-cysteinyl-tRNA(Cys) | intracellular | 6.1.1.16 | Vch1786_I1340 | -
glycine:tRNA(Gly) ligase (AMP-forming) | H(+) + diphosphate(3-) + AMP + glycyl-tRNA(Gly) <=> glycine + ATP + tRNA(Gly) | intracellular | 6.1.1.14 | Vch1786_I2391 or Vch1786_I2392 | -
L-Aspartate:tRNA(Asp) ligase (AMP-forming) | ATP + L-aspartate(1-) + tRNA(Asp) <=> diphosphate(3-) + AMP + L-aspartyl-tRNA(Asn) | intracellular | 6.1.1.12, 6.1.1.23 | Vch1786_I0670 | -
L-Serine:tRNA(Ser) ligase (AMP-forming) | H(+) + diphosphate(3-) + AMP + L-seryl-tRNA(Ser) <=> ATP + L-serine + tRNA(Ser) | intracellular | 6.1.1.11 | Vch1786_I0614 | -
L-serine:tRNASec ligase (AMP-forming) | H(+) + ATP + L-serine + tRNA(Sec) <=> diphosphate(3-) + AMP + L-seryl-tRNA(Sec) | intracellular | 6.1.1.11 | Vch1786_I0614 | -
L-Valine:tRNAVal ligase (AMP-forming) | H(+) + diphosphate(3-) + AMP + L-valyl-tRNA(Val) <=> L-valine zwitterion + ATP + tRNA(Val) | intracellular | 6.1.1.9 | Vch1786_I1999 | -
L-Alanine:tRNA(Ala) ligase (AMP-forming) | H(+) + diphosphate(3-) + AMP + Ala-tRNA(Ala) <=> ATP + L-alanine zwitterion + tRNA(Ala) | intracellular | 6.1.1.7 | Vch1786_I2851 | -
L-Lysine:tRNALys ligase (AMP-forming) | H(+) + ATP + L-lysinium(1+) + MNXM95609 <=> diphosphate(3-) + AMP + L-lysyl-tRNA(Lys) | intracellular | 6.1.1.6 | Vch1786_I0166 or Vch1786_I2148 | -
L-Leucine:tRNA(Leu) ligase (AMP-forming) | H(+) + diphosphate(3-) + AMP + Leu-tRNA(Leu) <=> L-leucine zwitterion + ATP + tRNA(Leu) | intracellular | 6.1.1.4 | Vch1786_I0460 | -
L-Threonine:tRNA(Thr) ligase (AMP-forming) | H(+) + diphosphate(3-) + AMP + L-threonyl-tRNA(Thr) <=> L-threonine zwitterion + ATP + tRNA(Thr) | intracellular | 6.1.1.3 | Vch1786_II0033 | -
L-Tryptophan -tRNA(Trp) ligase (AMP-forming) | H(+) + diphosphate(3-) + AMP + L-tryptophyl-tRNA(Trp) <=> ATP + tRNA(Trp) + L-tryptophan zwitterion | intracellular | 6.1.1.2 | Vch1786_I2118 | -
L-Tyrosine:tRNA(Tyr) ligase (AMP-forming) | H(+) + diphosphate(3-) + AMP + L-tyrosyl-tRNA(Tyr) <=> ATP + L-tyrosine zwitterion + tRNA(Tyr) | intracellular | 6.1.1.1 | Vch1786_I0039 or Vch1786_I2786 | -
L-proline:tRNA(Pro) ligase (AMP-forming) | H(+) + diphosphate(3-) + AMP + L-prolyl-tRNA(Pro) <=> L-proline + ATP + tRNA(Pro) | intracellular | 6.1.1.15 | Vch1786_I0381 | -